# Cardiolipin Biosynthesis CL(11:0/16:0/18:2(9Z,11Z)/25:0) (SMP0184702)

Organism: Homo sapiens
Category: Metabolite Pathway / Metabolic

## Summary
Cardiolipin (CL) is an important component of the inner mitochondrial membrane where it constitutes about 20% of the total lipid composition. It is essential for the optimal function of numerous enzymes that are involved in mitochondrial energy metabolism (Wikipedia). Cardiolipin biosynthesis occurs mainly in the mitochondria, but there also exists an alternative synthesis route for CDP-diacylglycerol that takes place in the endoplasmic reticulum. This second route may supplement this pathway. All membrane-localized enzymes are coloured dark green in the image. First, dihydroxyacetone phosphate (or glycerone phosphate) from glycolysis is used by the cytosolic enzyme glycerol-3-phosphate dehydrogenase [NAD(+)] to synthesize sn-glycerol 3-phosphate. Second, the mitochondrial outer membrane enzyme glycerol-3-phosphate acyltransferase esterifies an acyl-group to the sn-1 position of sn-glycerol 3-phosphate to form 1-acyl-sn-glycerol 3-phosphate (lysophosphatidic acid or LPA). Third, the enzyme 1-acyl-sn-glycerol-3-phosphate acyltransferase converts LPA into phosphatidic acid (PA or 1,2-diacyl-sn-glycerol 3-phosphate) by esterifying an acyl-group to the sn-2 position of the glycerol backbone. PA is then transferred to the inner mitochondrial membrane to continue cardiolipin synthesis. Fourth, magnesium-dependent phosphatidate cytidylyltransferase catalyzes the conversion of PA into CDP-diacylglycerol. Fifth, CDP-diacylglycerol--glycerol-3-phosphate 3-phosphatidyltransferase synthesizes phosphatidylglycerophosphate (PGP). Sixth, phosphatidylglycerophosphatase and protein-tyrosine phosphatase dephosphorylates PGP to form phosphatidylglycerol (PG). Last, cardiolipin synthase catalyzes the synthesis of cardiolipin by transferring a phosphatidyl group from a second CDP-diacylglycerol to PG. It requires a divalent metal cation cofactor.

## References
PMID 16678169, PMID 21173190, PMID 22409430, PMID 18238778, PMID 16460752, PMID 24549054, PMID 7772607, PMID 14702039, PMID 17974005